ecModel_batch (SysBioChalmers/EnzymeConstrained_humanModels): Leukotriene metabolism (part 6 of 6)
Organism: Homo sapiens
1000 reactions and 115 genes.

860. (reversible) (No2) (HMR_1151_REVNo2)
   6.5669e-06 prot_P05181 [extracellular] + pmet_HMR_1151_REV [endoplasmic reticulum] => 5-oxo-6-trans-LTB4 [endoplasmic reticulum] + H+ [endoplasmic reticulum] + NADPH [endoplasmic reticulum]
   Genes: CYP2E1

861. (reversible) (No3) (HMR_1151_REVNo3)
   2.2694e-06 prot_Q16678 [extracellular] + pmet_HMR_1151_REV [endoplasmic reticulum] => 5-oxo-6-trans-LTB4 [endoplasmic reticulum] + H+ [endoplasmic reticulum] + NADPH [endoplasmic reticulum]
   Genes: CYP1B1

862. (reversible) (No4) (HMR_1151_REVNo4)
   2.2694e-06 prot_Q7Z449 [extracellular] + pmet_HMR_1151_REV [endoplasmic reticulum] => 5-oxo-6-trans-LTB4 [endoplasmic reticulum] + H+ [endoplasmic reticulum] + NADPH [endoplasmic reticulum]
   Genes: CYP2U1

863. (reversible) (No5) (HMR_1151_REVNo5)
   6.5669e-06 prot_Q9HBI6 [extracellular] + pmet_HMR_1151_REV [endoplasmic reticulum] => 5-oxo-6-trans-LTB4 [endoplasmic reticulum] + H+ [endoplasmic reticulum] + NADPH [endoplasmic reticulum]
   Genes: CYP4F11

864. (reversible) (arm) (arm_HMR_1159_REV)
   6,7-dihydro-5-oxo-LTB4 + ATP + CoA => pmet_HMR_1159_REV  (endoplasmic reticulum)
   Genes: ACSL4 or ACSL3 or ACSL1 or ACSL5

865. (reversible) (No1) (HMR_1159_REVNo1)
   0.0095785 prot_O60488 [extracellular] + pmet_HMR_1159_REV [endoplasmic reticulum] => 5-oxo-12(R)-hydroxy-eicosa-(8E,10E,14Z)-trienoyl-CoA [endoplasmic reticulum] + AMP [endoplasmic reticulum] + PPi [endoplasmic reticulum]
   Genes: ACSL4

866. (arm) (arm_HMR_1159)
   5-oxo-12(R)-hydroxy-eicosa-(8E,10E,14Z)-trienoyl-CoA + AMP + PPi => pmet_HMR_1159  (endoplasmic reticulum)
   Genes: ACSL4 or ACSL3 or ACSL1 or ACSL5

867. (No1) (HMR_1159No1)
   0.00023148 prot_O60488 [extracellular] + pmet_HMR_1159 [endoplasmic reticulum] => 6,7-dihydro-5-oxo-LTB4 [endoplasmic reticulum] + ATP [endoplasmic reticulum] + CoA [endoplasmic reticulum]
   Genes: ACSL4

868. (No2) (HMR_1159No2)
   0.00023148 prot_O95573 [extracellular] + pmet_HMR_1159 [endoplasmic reticulum] => 6,7-dihydro-5-oxo-LTB4 [endoplasmic reticulum] + ATP [endoplasmic reticulum] + CoA [endoplasmic reticulum]
   Genes: ACSL3

869. (No3) (HMR_1159No3)
   0.00023148 prot_P33121 [extracellular] + pmet_HMR_1159 [endoplasmic reticulum] => 6,7-dihydro-5-oxo-LTB4 [endoplasmic reticulum] + ATP [endoplasmic reticulum] + CoA [endoplasmic reticulum]
   Genes: ACSL1

870. (No4) (HMR_1159No4)
   0.00023148 prot_Q9ULC5 [extracellular] + pmet_HMR_1159 [endoplasmic reticulum] => 6,7-dihydro-5-oxo-LTB4 [endoplasmic reticulum] + ATP [endoplasmic reticulum] + CoA [endoplasmic reticulum]
   Genes: ACSL5

871. (reversible) (No2) (HMR_1159_REVNo2)
   0.0095785 prot_O95573 [extracellular] + pmet_HMR_1159_REV [endoplasmic reticulum] => 5-oxo-12(R)-hydroxy-eicosa-(8E,10E,14Z)-trienoyl-CoA [endoplasmic reticulum] + AMP [endoplasmic reticulum] + PPi [endoplasmic reticulum]
   Genes: ACSL3

872. (reversible) (No3) (HMR_1159_REVNo3)
   0.0095785 prot_P33121 [extracellular] + pmet_HMR_1159_REV [endoplasmic reticulum] => 5-oxo-12(R)-hydroxy-eicosa-(8E,10E,14Z)-trienoyl-CoA [endoplasmic reticulum] + AMP [endoplasmic reticulum] + PPi [endoplasmic reticulum]
   Genes: ACSL1

873. (reversible) (No4) (HMR_1159_REVNo4)
   0.0095785 prot_Q9ULC5 [extracellular] + pmet_HMR_1159_REV [endoplasmic reticulum] => 5-oxo-12(R)-hydroxy-eicosa-(8E,10E,14Z)-trienoyl-CoA [endoplasmic reticulum] + AMP [endoplasmic reticulum] + PPi [endoplasmic reticulum]
   Genes: ACSL5

874. (reversible) (No2) (HMR_1155_REVNo2)
   6.5669e-06 prot_P05181 [extracellular] + pmet_HMR_1155_REV [endoplasmic reticulum] => 6,7-dihydro-5-oxo-LTB4 [endoplasmic reticulum] + H+ [endoplasmic reticulum] + NADPH [endoplasmic reticulum]
   Genes: CYP2E1

875. (reversible) (No3) (HMR_1155_REVNo3)
   2.2694e-06 prot_Q16678 [extracellular] + pmet_HMR_1155_REV [endoplasmic reticulum] => 6,7-dihydro-5-oxo-LTB4 [endoplasmic reticulum] + H+ [endoplasmic reticulum] + NADPH [endoplasmic reticulum]
   Genes: CYP1B1

876. (reversible) (No4) (HMR_1155_REVNo4)
   2.2694e-06 prot_Q7Z449 [extracellular] + pmet_HMR_1155_REV [endoplasmic reticulum] => 6,7-dihydro-5-oxo-LTB4 [endoplasmic reticulum] + H+ [endoplasmic reticulum] + NADPH [endoplasmic reticulum]
   Genes: CYP2U1

877. (reversible) (No5) (HMR_1155_REVNo5)
   6.5669e-06 prot_Q9HBI6 [extracellular] + pmet_HMR_1155_REV [endoplasmic reticulum] => 6,7-dihydro-5-oxo-LTB4 [endoplasmic reticulum] + H+ [endoplasmic reticulum] + NADPH [endoplasmic reticulum]
   Genes: CYP4F11

878. (No2) (HMR_1155No2)
   1.177e-05 prot_P05181 [extracellular] + pmet_HMR_1155 [endoplasmic reticulum] => 6,7-dihydro-LTB4 [endoplasmic reticulum] + NADP+ [endoplasmic reticulum]
   Genes: CYP2E1

879. (No3) (HMR_1155No3)
   2.1786e-05 prot_Q16678 [extracellular] + pmet_HMR_1155 [endoplasmic reticulum] => 6,7-dihydro-LTB4 [endoplasmic reticulum] + NADP+ [endoplasmic reticulum]
   Genes: CYP1B1

880. (No4) (HMR_1155No4)
   2.1786e-05 prot_Q7Z449 [extracellular] + pmet_HMR_1155 [endoplasmic reticulum] => 6,7-dihydro-LTB4 [endoplasmic reticulum] + NADP+ [endoplasmic reticulum]
   Genes: CYP2U1

881. (No5) (HMR_1155No5)
   0.0006065 prot_Q9HBI6 [extracellular] + pmet_HMR_1155 [endoplasmic reticulum] => 6,7-dihydro-LTB4 [endoplasmic reticulum] + NADP+ [endoplasmic reticulum]
   Genes: CYP4F11

882. (No2) (HMR_1151No2)
   1.177e-05 prot_P05181 [extracellular] + pmet_HMR_1151 [endoplasmic reticulum] => 6,7-dihydro-5-oxo-LTB4 [endoplasmic reticulum] + NADP+ [endoplasmic reticulum]
   Genes: CYP2E1

883. (No3) (HMR_1151No3)
   2.1786e-05 prot_Q16678 [extracellular] + pmet_HMR_1151 [endoplasmic reticulum] => 6,7-dihydro-5-oxo-LTB4 [endoplasmic reticulum] + NADP+ [endoplasmic reticulum]
   Genes: CYP1B1

884. (No4) (HMR_1151No4)
   2.1786e-05 prot_Q7Z449 [extracellular] + pmet_HMR_1151 [endoplasmic reticulum] => 6,7-dihydro-5-oxo-LTB4 [endoplasmic reticulum] + NADP+ [endoplasmic reticulum]
   Genes: CYP2U1

885. (No5) (HMR_1151No5)
   0.0006065 prot_Q9HBI6 [extracellular] + pmet_HMR_1151 [endoplasmic reticulum] => 6,7-dihydro-5-oxo-LTB4 [endoplasmic reticulum] + NADP+ [endoplasmic reticulum]
   Genes: CYP4F11

886. (arm) (arm_HMR_1191)
   5-oxo-(6E)-12-epi-LTB4 + H+ + NADPH => pmet_HMR_1191  (mitochondria)
   Genes: DHRS4 or CBR1 or CBR3

887. (No1) (HMR_1191No1)
   1.5518e-06 prot_Q9BTZ2 [extracellular] + pmet_HMR_1191 [mitochondria] => 6-trans-12-epi-LTB4 [mitochondria] + NADP+ [mitochondria]
   Genes: DHRS4

888. (reversible) (arm) (arm_HMR_1191_REV)
   6-trans-12-epi-LTB4 + NADP+ => pmet_HMR_1191_REV  (mitochondria)
   Genes: DHRS4 or CBR1 or CBR3

889. (reversible) (No1) (HMR_1191_REVNo1)
   1.1431e-06 prot_Q9BTZ2 [extracellular] + pmet_HMR_1191_REV [mitochondria] => 5-oxo-(6E)-12-epi-LTB4 [mitochondria] + H+ [mitochondria] + NADPH [mitochondria]
   Genes: DHRS4

890. (arm) (arm_HMR_1194)
   5-oxo-(6E)-12-epi-LTB4 + H+ + NADPH => pmet_HMR_1194  (mitochondria)
   Genes: CYP3A5 or CYP2E1 or CYP1B1 or CYP2U1 or CYP4F11

891. (No1) (HMR_1194No1)
   2.1786e-05 prot_P20815 [extracellular] + pmet_HMR_1194 [mitochondria] => 6,7-dihydro-5-oxo-12-epi-LTB4 [mitochondria] + NADP+ [mitochondria]
   Genes: CYP3A5

892. (reversible) (arm) (arm_HMR_1194_REV)
   6,7-dihydro-5-oxo-12-epi-LTB4 + NADP+ => pmet_HMR_1194_REV  (mitochondria)
   Genes: CYP3A5 or CYP2E1 or CYP1B1 or CYP2U1 or CYP4F11

893. (reversible) (No1) (HMR_1194_REVNo1)
   2.2694e-06 prot_P20815 [extracellular] + pmet_HMR_1194_REV [mitochondria] => 5-oxo-(6E)-12-epi-LTB4 [mitochondria] + H+ [mitochondria] + NADPH [mitochondria]
   Genes: CYP3A5

894. (reversible) (No2) (HMR_1194_REVNo2)
   6.5669e-06 prot_P05181 [extracellular] + pmet_HMR_1194_REV [mitochondria] => 5-oxo-(6E)-12-epi-LTB4 [mitochondria] + H+ [mitochondria] + NADPH [mitochondria]
   Genes: CYP2E1

895. (reversible) (No3) (HMR_1194_REVNo3)
   2.2694e-06 prot_Q16678 [extracellular] + pmet_HMR_1194_REV [mitochondria] => 5-oxo-(6E)-12-epi-LTB4 [mitochondria] + H+ [mitochondria] + NADPH [mitochondria]
   Genes: CYP1B1

896. (reversible) (No4) (HMR_1194_REVNo4)
   2.2694e-06 prot_Q7Z449 [extracellular] + pmet_HMR_1194_REV [mitochondria] => 5-oxo-(6E)-12-epi-LTB4 [mitochondria] + H+ [mitochondria] + NADPH [mitochondria]
   Genes: CYP2U1

897. (reversible) (No5) (HMR_1194_REVNo5)
   6.5669e-06 prot_Q9HBI6 [extracellular] + pmet_HMR_1194_REV [mitochondria] => 5-oxo-(6E)-12-epi-LTB4 [mitochondria] + H+ [mitochondria] + NADPH [mitochondria]
   Genes: CYP4F11

898. (reversible) (arm) (arm_HMR_1201_REV)
   6,7-dihydro-5-oxo-12-epi-LTB4 + ATP + CoA => pmet_HMR_1201_REV  (mitochondria)
   Genes: ACSL4 or ACSL3 or ACSL1 or ACSL5

899. (reversible) (No1) (HMR_1201_REVNo1)
   0.0095785 prot_O60488 [extracellular] + pmet_HMR_1201_REV [mitochondria] => 5-oxo-12(S)-hydroxy-eicosa-(8E,10E,14Z)-trienoyl-CoA [mitochondria] + AMP [mitochondria] + PPi [mitochondria]
   Genes: ACSL4

900. (arm) (arm_HMR_1201)
   5-oxo-12(S)-hydroxy-eicosa-(8E,10E,14Z)-trienoyl-CoA + AMP + PPi => pmet_HMR_1201  (mitochondria)
   Genes: ACSL4 or ACSL3 or ACSL1 or ACSL5

901. (No1) (HMR_1201No1)
   0.00023148 prot_O60488 [extracellular] + pmet_HMR_1201 [mitochondria] => 6,7-dihydro-5-oxo-12-epi-LTB4 [mitochondria] + ATP [mitochondria] + CoA [mitochondria]
   Genes: ACSL4

902. (No2) (HMR_1201No2)
   0.00023148 prot_O95573 [extracellular] + pmet_HMR_1201 [mitochondria] => 6,7-dihydro-5-oxo-12-epi-LTB4 [mitochondria] + ATP [mitochondria] + CoA [mitochondria]
   Genes: ACSL3

903. (No3) (HMR_1201No3)
   0.00023148 prot_P33121 [extracellular] + pmet_HMR_1201 [mitochondria] => 6,7-dihydro-5-oxo-12-epi-LTB4 [mitochondria] + ATP [mitochondria] + CoA [mitochondria]
   Genes: ACSL1

904. (No4) (HMR_1201No4)
   0.00023148 prot_Q9ULC5 [extracellular] + pmet_HMR_1201 [mitochondria] => 6,7-dihydro-5-oxo-12-epi-LTB4 [mitochondria] + ATP [mitochondria] + CoA [mitochondria]
   Genes: ACSL5

905. (arm) (arm_HMR_1204)
   5-oxo-12(S)-hydroxy-eicosa-(8E,10E,14Z)-trienoyl-CoA + O2 => pmet_HMR_1204  (mitochondria)
   Genes: ACOX3 or ACOX1

906. (No1) (HMR_1204No1)
   12.8601 prot_O15254 [extracellular] + pmet_HMR_1204 [mitochondria] => 5-oxo-12(S)-hydroxy-eicosa-(2E,8E,10E,14Z)-tetraenoyl-CoA [mitochondria] + H2O2 [mitochondria]
   Genes: ACOX3

907. (No1) (HMR_1206No1)
   5-oxo-12(S)-hydroxy-eicosa-(2E,8E,10E,14Z)-tetraenoyl-CoA [mitochondria] + H2O [mitochondria] + 4.9017e-08 prot_P30084 [extracellular] + 4.9017e-08 prot_P40939 [extracellular] + 4.9017e-08 prot_Q08426 [extracellular] => 3(S),12(S)-dihydroxy-5-oxo-eicosa-(8E,10E,14Z)-trienoyl-CoA [mitochondria]
   Genes: HADHA and EHHADH and ECHS1

908. (No1) (HMR_1208No1)
   3(S),12(S)-dihydroxy-5-oxo-eicosa-(8E,10E,14Z)-trienoyl-CoA [mitochondria] + NAD+ [mitochondria] + 1.5288e-07 prot_P40939 [extracellular] + 1.5288e-07 prot_Q16836 [extracellular] + 1.5288e-07 prot_Q99714 [extracellular] => 3,5-dioxo-12(S)-hydroxy-eicosa-(8E,10E,14Z)-trienoyl-CoA [mitochondria] + H+ [mitochondria] + NADH [mitochondria]
   Genes: HSD17B10 and HADHA and HADH

909. (No1) (HMR_1210No1)
   3,5-dioxo-12(S)-hydroxy-eicosa-(8E,10E,14Z)-trienoyl-CoA [mitochondria] + CoA [mitochondria] + 1.8769e-05 prot_P40939 [extracellular] + 1.8769e-05 prot_P42765 [extracellular] + 1.8769e-05 prot_P55084 [extracellular] => 3-oxo-10(S)-hydroxy-octadeca-(6E,8E,12Z)-trienoyl-CoA [mitochondria] + acetyl-CoA [mitochondria]
   Genes: HADHA and HADHB and ACAA2

910. (arm) (arm_HMR_1212)
   3-oxo-10(S)-hydroxy-octadeca-(6E,8E,12Z)-trienoyl-CoA + H2O => pmet_HMR_1212  (mitochondria)
   Genes: ACOT7 or ACOT2 or ACOT1

911. (No1) (HMR_1212No1)
   8.4175e-07 prot_O00154 [extracellular] + pmet_HMR_1212 [mitochondria] => 3-oxo-10(S)-hydroxy-octadeca-(6E,8E,12Z)-trienoate [mitochondria] + CoA [mitochondria] + H+ [mitochondria]
   Genes: ACOT7

912. (No2) (HMR_1212No2)
   8.4175e-07 prot_P49753 [extracellular] + pmet_HMR_1212 [mitochondria] => 3-oxo-10(S)-hydroxy-octadeca-(6E,8E,12Z)-trienoate [mitochondria] + CoA [mitochondria] + H+ [mitochondria]
   Genes: ACOT2

913. (No3) (HMR_1212No3)
   8.4175e-07 prot_Q86TX2 [extracellular] + pmet_HMR_1212 [mitochondria] => 3-oxo-10(S)-hydroxy-octadeca-(6E,8E,12Z)-trienoate [mitochondria] + CoA [mitochondria] + H+ [mitochondria]
   Genes: ACOT1

914. (No2) (HMR_1204No2)
   12.8601 prot_Q15067 [extracellular] + pmet_HMR_1204 [mitochondria] => 5-oxo-12(S)-hydroxy-eicosa-(2E,8E,10E,14Z)-tetraenoyl-CoA [mitochondria] + H2O2 [mitochondria]
   Genes: ACOX1

915. (reversible) (No2) (HMR_1201_REVNo2)
   0.0095785 prot_O95573 [extracellular] + pmet_HMR_1201_REV [mitochondria] => 5-oxo-12(S)-hydroxy-eicosa-(8E,10E,14Z)-trienoyl-CoA [mitochondria] + AMP [mitochondria] + PPi [mitochondria]
   Genes: ACSL3

916. (reversible) (No3) (HMR_1201_REVNo3)
   0.0095785 prot_P33121 [extracellular] + pmet_HMR_1201_REV [mitochondria] => 5-oxo-12(S)-hydroxy-eicosa-(8E,10E,14Z)-trienoyl-CoA [mitochondria] + AMP [mitochondria] + PPi [mitochondria]
   Genes: ACSL1

917. (reversible) (No4) (HMR_1201_REVNo4)
   0.0095785 prot_Q9ULC5 [extracellular] + pmet_HMR_1201_REV [mitochondria] => 5-oxo-12(S)-hydroxy-eicosa-(8E,10E,14Z)-trienoyl-CoA [mitochondria] + AMP [mitochondria] + PPi [mitochondria]
   Genes: ACSL5

918. (No2) (HMR_1194No2)
   1.177e-05 prot_P05181 [extracellular] + pmet_HMR_1194 [mitochondria] => 6,7-dihydro-5-oxo-12-epi-LTB4 [mitochondria] + NADP+ [mitochondria]
   Genes: CYP2E1

919. (No3) (HMR_1194No3)
   2.1786e-05 prot_Q16678 [extracellular] + pmet_HMR_1194 [mitochondria] => 6,7-dihydro-5-oxo-12-epi-LTB4 [mitochondria] + NADP+ [mitochondria]
   Genes: CYP1B1

920. (No4) (HMR_1194No4)
   2.1786e-05 prot_Q7Z449 [extracellular] + pmet_HMR_1194 [mitochondria] => 6,7-dihydro-5-oxo-12-epi-LTB4 [mitochondria] + NADP+ [mitochondria]
   Genes: CYP2U1

921. (No5) (HMR_1194No5)
   0.0006065 prot_Q9HBI6 [extracellular] + pmet_HMR_1194 [mitochondria] => 6,7-dihydro-5-oxo-12-epi-LTB4 [mitochondria] + NADP+ [mitochondria]
   Genes: CYP4F11

922. (reversible) (No2) (HMR_1191_REVNo2)
   1.1431e-06 prot_P16152 [extracellular] + pmet_HMR_1191_REV [mitochondria] => 5-oxo-(6E)-12-epi-LTB4 [mitochondria] + H+ [mitochondria] + NADPH [mitochondria]
   Genes: CBR1

923. (reversible) (No3) (HMR_1191_REVNo3)
   1.1431e-06 prot_O75828 [extracellular] + pmet_HMR_1191_REV [mitochondria] => 5-oxo-(6E)-12-epi-LTB4 [mitochondria] + H+ [mitochondria] + NADPH [mitochondria]
   Genes: CBR3

924. (No2) (HMR_1191No2)
   1.5518e-06 prot_P16152 [extracellular] + pmet_HMR_1191 [mitochondria] => 6-trans-12-epi-LTB4 [mitochondria] + NADP+ [mitochondria]
   Genes: CBR1

925. (No3) (HMR_1191No3)
   1.5518e-06 prot_O75828 [extracellular] + pmet_HMR_1191 [mitochondria] => 6-trans-12-epi-LTB4 [mitochondria] + NADP+ [mitochondria]
   Genes: CBR3

926. (arm) (arm_HMR_1192)
   5-oxo-(6E)-12-epi-LTB4 + H+ + NADPH => pmet_HMR_1192  (peroxisome)
   Genes: DHRS4 or CBR1 or CBR3

927. (No1) (HMR_1192No1)
   1.5518e-06 prot_Q9BTZ2 [extracellular] + pmet_HMR_1192 [peroxisome] => 6-trans-12-epi-LTB4 [peroxisome] + NADP+ [peroxisome]
   Genes: DHRS4

928. (reversible) (arm) (arm_HMR_1192_REV)
   6-trans-12-epi-LTB4 + NADP+ => pmet_HMR_1192_REV  (peroxisome)
   Genes: DHRS4 or CBR1 or CBR3

929. (reversible) (No1) (HMR_1192_REVNo1)
   1.1431e-06 prot_Q9BTZ2 [extracellular] + pmet_HMR_1192_REV [peroxisome] => 5-oxo-(6E)-12-epi-LTB4 [peroxisome] + H+ [peroxisome] + NADPH [peroxisome]
   Genes: DHRS4

930. (arm) (arm_HMR_1196)
   5-oxo-(6E)-12-epi-LTB4 + H+ + NADPH => pmet_HMR_1196  (peroxisome)
   Genes: CYP3A5 or CYP2E1 or CYP1B1 or CYP2U1 or CYP4F11

931. (No1) (HMR_1196No1)
   2.1786e-05 prot_P20815 [extracellular] + pmet_HMR_1196 [peroxisome] => 6,7-dihydro-5-oxo-12-epi-LTB4 [peroxisome] + NADP+ [peroxisome]
   Genes: CYP3A5

932. (reversible) (arm) (arm_HMR_1196_REV)
   6,7-dihydro-5-oxo-12-epi-LTB4 + NADP+ => pmet_HMR_1196_REV  (peroxisome)
   Genes: CYP3A5 or CYP2E1 or CYP1B1 or CYP2U1 or CYP4F11

933. (reversible) (No1) (HMR_1196_REVNo1)
   2.2694e-06 prot_P20815 [extracellular] + pmet_HMR_1196_REV [peroxisome] => 5-oxo-(6E)-12-epi-LTB4 [peroxisome] + H+ [peroxisome] + NADPH [peroxisome]
   Genes: CYP3A5

934. (reversible) (No2) (HMR_1196_REVNo2)
   6.5669e-06 prot_P05181 [extracellular] + pmet_HMR_1196_REV [peroxisome] => 5-oxo-(6E)-12-epi-LTB4 [peroxisome] + H+ [peroxisome] + NADPH [peroxisome]
   Genes: CYP2E1

935. (reversible) (No3) (HMR_1196_REVNo3)
   2.2694e-06 prot_Q16678 [extracellular] + pmet_HMR_1196_REV [peroxisome] => 5-oxo-(6E)-12-epi-LTB4 [peroxisome] + H+ [peroxisome] + NADPH [peroxisome]
   Genes: CYP1B1

936. (reversible) (No4) (HMR_1196_REVNo4)
   2.2694e-06 prot_Q7Z449 [extracellular] + pmet_HMR_1196_REV [peroxisome] => 5-oxo-(6E)-12-epi-LTB4 [peroxisome] + H+ [peroxisome] + NADPH [peroxisome]
   Genes: CYP2U1

937. (reversible) (No5) (HMR_1196_REVNo5)
   6.5669e-06 prot_Q9HBI6 [extracellular] + pmet_HMR_1196_REV [peroxisome] => 5-oxo-(6E)-12-epi-LTB4 [peroxisome] + H+ [peroxisome] + NADPH [peroxisome]
   Genes: CYP4F11

938. (reversible) (arm) (arm_HMR_1203_REV)
   6,7-dihydro-5-oxo-12-epi-LTB4 + ATP + CoA => pmet_HMR_1203_REV  (peroxisome)
   Genes: ACSL4 or ACSL3 or ACSL1 or ACSL5

939. (reversible) (No1) (HMR_1203_REVNo1)
   0.0095785 prot_O60488 [extracellular] + pmet_HMR_1203_REV [peroxisome] => 5-oxo-12(S)-hydroxy-eicosa-(8E,10E,14Z)-trienoyl-CoA [peroxisome] + AMP [peroxisome] + PPi [peroxisome]
   Genes: ACSL4

940. (arm) (arm_HMR_1203)
   5-oxo-12(S)-hydroxy-eicosa-(8E,10E,14Z)-trienoyl-CoA + AMP + PPi => pmet_HMR_1203  (peroxisome)
   Genes: ACSL4 or ACSL3 or ACSL1 or ACSL5

941. (No1) (HMR_1203No1)
   0.00023148 prot_O60488 [extracellular] + pmet_HMR_1203 [peroxisome] => 6,7-dihydro-5-oxo-12-epi-LTB4 [peroxisome] + ATP [peroxisome] + CoA [peroxisome]
   Genes: ACSL4

942. (No2) (HMR_1203No2)
   0.00023148 prot_O95573 [extracellular] + pmet_HMR_1203 [peroxisome] => 6,7-dihydro-5-oxo-12-epi-LTB4 [peroxisome] + ATP [peroxisome] + CoA [peroxisome]
   Genes: ACSL3

943. (No3) (HMR_1203No3)
   0.00023148 prot_P33121 [extracellular] + pmet_HMR_1203 [peroxisome] => 6,7-dihydro-5-oxo-12-epi-LTB4 [peroxisome] + ATP [peroxisome] + CoA [peroxisome]
   Genes: ACSL1

944. (No4) (HMR_1203No4)
   0.00023148 prot_Q9ULC5 [extracellular] + pmet_HMR_1203 [peroxisome] => 6,7-dihydro-5-oxo-12-epi-LTB4 [peroxisome] + ATP [peroxisome] + CoA [peroxisome]
   Genes: ACSL5

945. (arm) (arm_HMR_1205)
   5-oxo-12(S)-hydroxy-eicosa-(8E,10E,14Z)-trienoyl-CoA + O2 => pmet_HMR_1205  (peroxisome)
   Genes: ACOX3 or ACOX1

946. (No1) (HMR_1205No1)
   12.8601 prot_O15254 [extracellular] + pmet_HMR_1205 [peroxisome] => 5-oxo-12(S)-hydroxy-eicosa-(2E,8E,10E,14Z)-tetraenoyl-CoA [peroxisome] + H2O2 [peroxisome]
   Genes: ACOX3

947. (No1) (HMR_1207No1)
   5-oxo-12(S)-hydroxy-eicosa-(2E,8E,10E,14Z)-tetraenoyl-CoA [peroxisome] + H2O [peroxisome] + 1.5288e-07 prot_P40939 [extracellular] + 1.5288e-07 prot_Q08426 [extracellular] + 1.5288e-07 prot_O75521 [extracellular] + 1.5288e-07 prot_P42126 [extracellular] => 3(S),12(S)-dihydroxy-5-oxo-eicosa-(8E,10E,14Z)-trienoyl-CoA [peroxisome]
   Genes: HADHA and EHHADH and ECI1 and ECI2

948. (No1) (HMR_1209No1)
   3(S),12(S)-dihydroxy-5-oxo-eicosa-(8E,10E,14Z)-trienoyl-CoA [peroxisome] + NAD+ [peroxisome] + 1.5288e-07 prot_Q08426 [extracellular] + 1.5288e-07 prot_P09110 [extracellular] + 1.5288e-07 prot_P51659 [extracellular] => 3,5-dioxo-12(S)-hydroxy-eicosa-(8E,10E,14Z)-trienoyl-CoA [peroxisome] + H+ [peroxisome] + NADH [peroxisome]
   Genes: ACAA1 and EHHADH and HSD17B4

949. (No1) (HMR_1211No1)
   3,5-dioxo-12(S)-hydroxy-eicosa-(8E,10E,14Z)-trienoyl-CoA [peroxisome] + CoA [peroxisome] + 1.8769e-05 prot_P09110 [extracellular] + 1.8769e-05 prot_Q9ULV0 [extracellular] => 3-oxo-10(S)-hydroxy-octadeca-(6E,8E,12Z)-trienoyl-CoA [peroxisome] + acetyl-CoA [peroxisome]
   Genes: ACAA1 and MYO5B

950. (arm) (arm_HMR_1213)
   3-oxo-10(S)-hydroxy-octadeca-(6E,8E,12Z)-trienoyl-CoA + H2O => pmet_HMR_1213  (peroxisome)
   Genes: ACOT7 or ACOT2 or ACOT1

951. (No1) (HMR_1213No1)
   8.4175e-07 prot_O00154 [extracellular] + pmet_HMR_1213 [peroxisome] => 3-oxo-10(S)-hydroxy-octadeca-(6E,8E,12Z)-trienoate [peroxisome] + CoA [peroxisome] + H+ [peroxisome]
   Genes: ACOT7

952. (No2) (HMR_1213No2)
   8.4175e-07 prot_P49753 [extracellular] + pmet_HMR_1213 [peroxisome] => 3-oxo-10(S)-hydroxy-octadeca-(6E,8E,12Z)-trienoate [peroxisome] + CoA [peroxisome] + H+ [peroxisome]
   Genes: ACOT2

953. (No3) (HMR_1213No3)
   8.4175e-07 prot_Q86TX2 [extracellular] + pmet_HMR_1213 [peroxisome] => 3-oxo-10(S)-hydroxy-octadeca-(6E,8E,12Z)-trienoate [peroxisome] + CoA [peroxisome] + H+ [peroxisome]
   Genes: ACOT1

954. (No2) (HMR_1205No2)
   12.8601 prot_Q15067 [extracellular] + pmet_HMR_1205 [peroxisome] => 5-oxo-12(S)-hydroxy-eicosa-(2E,8E,10E,14Z)-tetraenoyl-CoA [peroxisome] + H2O2 [peroxisome]
   Genes: ACOX1

955. (reversible) (No2) (HMR_1203_REVNo2)
   0.0095785 prot_O95573 [extracellular] + pmet_HMR_1203_REV [peroxisome] => 5-oxo-12(S)-hydroxy-eicosa-(8E,10E,14Z)-trienoyl-CoA [peroxisome] + AMP [peroxisome] + PPi [peroxisome]
   Genes: ACSL3

956. (reversible) (No3) (HMR_1203_REVNo3)
   0.0095785 prot_P33121 [extracellular] + pmet_HMR_1203_REV [peroxisome] => 5-oxo-12(S)-hydroxy-eicosa-(8E,10E,14Z)-trienoyl-CoA [peroxisome] + AMP [peroxisome] + PPi [peroxisome]
   Genes: ACSL1

957. (reversible) (No4) (HMR_1203_REVNo4)
   0.0095785 prot_Q9ULC5 [extracellular] + pmet_HMR_1203_REV [peroxisome] => 5-oxo-12(S)-hydroxy-eicosa-(8E,10E,14Z)-trienoyl-CoA [peroxisome] + AMP [peroxisome] + PPi [peroxisome]
   Genes: ACSL5

958. (No2) (HMR_1196No2)
   1.177e-05 prot_P05181 [extracellular] + pmet_HMR_1196 [peroxisome] => 6,7-dihydro-5-oxo-12-epi-LTB4 [peroxisome] + NADP+ [peroxisome]
   Genes: CYP2E1

959. (No3) (HMR_1196No3)
   2.1786e-05 prot_Q16678 [extracellular] + pmet_HMR_1196 [peroxisome] => 6,7-dihydro-5-oxo-12-epi-LTB4 [peroxisome] + NADP+ [peroxisome]
   Genes: CYP1B1

960. (No4) (HMR_1196No4)
   2.1786e-05 prot_Q7Z449 [extracellular] + pmet_HMR_1196 [peroxisome] => 6,7-dihydro-5-oxo-12-epi-LTB4 [peroxisome] + NADP+ [peroxisome]
   Genes: CYP2U1

961. (No5) (HMR_1196No5)
   0.0006065 prot_Q9HBI6 [extracellular] + pmet_HMR_1196 [peroxisome] => 6,7-dihydro-5-oxo-12-epi-LTB4 [peroxisome] + NADP+ [peroxisome]
   Genes: CYP4F11

962. (reversible) (No2) (HMR_1192_REVNo2)
   1.1431e-06 prot_P16152 [extracellular] + pmet_HMR_1192_REV [peroxisome] => 5-oxo-(6E)-12-epi-LTB4 [peroxisome] + H+ [peroxisome] + NADPH [peroxisome]
   Genes: CBR1

963. (reversible) (No3) (HMR_1192_REVNo3)
   1.1431e-06 prot_O75828 [extracellular] + pmet_HMR_1192_REV [peroxisome] => 5-oxo-(6E)-12-epi-LTB4 [peroxisome] + H+ [peroxisome] + NADPH [peroxisome]
   Genes: CBR3

964. (No2) (HMR_1192No2)
   1.5518e-06 prot_P16152 [extracellular] + pmet_HMR_1192 [peroxisome] => 6-trans-12-epi-LTB4 [peroxisome] + NADP+ [peroxisome]
   Genes: CBR1

965. (No3) (HMR_1192No3)
   1.5518e-06 prot_O75828 [extracellular] + pmet_HMR_1192 [peroxisome] => 6-trans-12-epi-LTB4 [peroxisome] + NADP+ [peroxisome]
   Genes: CBR3

966. (arm) (arm_HMR_1195)
   5-oxo-(6E)-12-epi-LTB4 + H+ + NADPH => pmet_HMR_1195  (endoplasmic reticulum)
   Genes: CYP3A5 or CYP2E1 or CYP1B1 or CYP2U1 or CYP4F11

967. (No1) (HMR_1195No1)
   2.1786e-05 prot_P20815 [extracellular] + pmet_HMR_1195 [endoplasmic reticulum] => 6,7-dihydro-5-oxo-12-epi-LTB4 [endoplasmic reticulum] + NADP+ [endoplasmic reticulum]
   Genes: CYP3A5

968. (reversible) (arm) (arm_HMR_1195_REV)
   6,7-dihydro-5-oxo-12-epi-LTB4 + NADP+ => pmet_HMR_1195_REV  (endoplasmic reticulum)
   Genes: CYP3A5 or CYP2E1 or CYP1B1 or CYP2U1 or CYP4F11

969. (reversible) (No1) (HMR_1195_REVNo1)
   2.2694e-06 prot_P20815 [extracellular] + pmet_HMR_1195_REV [endoplasmic reticulum] => 5-oxo-(6E)-12-epi-LTB4 [endoplasmic reticulum] + H+ [endoplasmic reticulum] + NADPH [endoplasmic reticulum]
   Genes: CYP3A5

970. (reversible) (No2) (HMR_1195_REVNo2)
   6.5669e-06 prot_P05181 [extracellular] + pmet_HMR_1195_REV [endoplasmic reticulum] => 5-oxo-(6E)-12-epi-LTB4 [endoplasmic reticulum] + H+ [endoplasmic reticulum] + NADPH [endoplasmic reticulum]
   Genes: CYP2E1

971. (reversible) (No3) (HMR_1195_REVNo3)
   2.2694e-06 prot_Q16678 [extracellular] + pmet_HMR_1195_REV [endoplasmic reticulum] => 5-oxo-(6E)-12-epi-LTB4 [endoplasmic reticulum] + H+ [endoplasmic reticulum] + NADPH [endoplasmic reticulum]
   Genes: CYP1B1

972. (reversible) (No4) (HMR_1195_REVNo4)
   2.2694e-06 prot_Q7Z449 [extracellular] + pmet_HMR_1195_REV [endoplasmic reticulum] => 5-oxo-(6E)-12-epi-LTB4 [endoplasmic reticulum] + H+ [endoplasmic reticulum] + NADPH [endoplasmic reticulum]
   Genes: CYP2U1

973. (reversible) (No5) (HMR_1195_REVNo5)
   6.5669e-06 prot_Q9HBI6 [extracellular] + pmet_HMR_1195_REV [endoplasmic reticulum] => 5-oxo-(6E)-12-epi-LTB4 [endoplasmic reticulum] + H+ [endoplasmic reticulum] + NADPH [endoplasmic reticulum]
   Genes: CYP4F11

974. (reversible) (arm) (arm_HMR_1202_REV)
   6,7-dihydro-5-oxo-12-epi-LTB4 + ATP + CoA => pmet_HMR_1202_REV  (endoplasmic reticulum)
   Genes: ACSL4 or ACSL3 or ACSL1 or ACSL5

975. (reversible) (No1) (HMR_1202_REVNo1)
   0.0095785 prot_O60488 [extracellular] + pmet_HMR_1202_REV [endoplasmic reticulum] => 5-oxo-12(S)-hydroxy-eicosa-(8E,10E,14Z)-trienoyl-CoA [endoplasmic reticulum] + AMP [endoplasmic reticulum] + PPi [endoplasmic reticulum]
   Genes: ACSL4

976. (arm) (arm_HMR_1202)
   5-oxo-12(S)-hydroxy-eicosa-(8E,10E,14Z)-trienoyl-CoA + AMP + PPi => pmet_HMR_1202  (endoplasmic reticulum)
   Genes: ACSL4 or ACSL3 or ACSL1 or ACSL5

977. (No1) (HMR_1202No1)
   0.00023148 prot_O60488 [extracellular] + pmet_HMR_1202 [endoplasmic reticulum] => 6,7-dihydro-5-oxo-12-epi-LTB4 [endoplasmic reticulum] + ATP [endoplasmic reticulum] + CoA [endoplasmic reticulum]
   Genes: ACSL4

978. (No2) (HMR_1202No2)
   0.00023148 prot_O95573 [extracellular] + pmet_HMR_1202 [endoplasmic reticulum] => 6,7-dihydro-5-oxo-12-epi-LTB4 [endoplasmic reticulum] + ATP [endoplasmic reticulum] + CoA [endoplasmic reticulum]
   Genes: ACSL3

979. (No3) (HMR_1202No3)
   0.00023148 prot_P33121 [extracellular] + pmet_HMR_1202 [endoplasmic reticulum] => 6,7-dihydro-5-oxo-12-epi-LTB4 [endoplasmic reticulum] + ATP [endoplasmic reticulum] + CoA [endoplasmic reticulum]
   Genes: ACSL1

980. (No4) (HMR_1202No4)
   0.00023148 prot_Q9ULC5 [extracellular] + pmet_HMR_1202 [endoplasmic reticulum] => 6,7-dihydro-5-oxo-12-epi-LTB4 [endoplasmic reticulum] + ATP [endoplasmic reticulum] + CoA [endoplasmic reticulum]
   Genes: ACSL5

981. (reversible) (No2) (HMR_1202_REVNo2)
   0.0095785 prot_O95573 [extracellular] + pmet_HMR_1202_REV [endoplasmic reticulum] => 5-oxo-12(S)-hydroxy-eicosa-(8E,10E,14Z)-trienoyl-CoA [endoplasmic reticulum] + AMP [endoplasmic reticulum] + PPi [endoplasmic reticulum]
   Genes: ACSL3

982. (reversible) (No3) (HMR_1202_REVNo3)
   0.0095785 prot_P33121 [extracellular] + pmet_HMR_1202_REV [endoplasmic reticulum] => 5-oxo-12(S)-hydroxy-eicosa-(8E,10E,14Z)-trienoyl-CoA [endoplasmic reticulum] + AMP [endoplasmic reticulum] + PPi [endoplasmic reticulum]
   Genes: ACSL1

983. (reversible) (No4) (HMR_1202_REVNo4)
   0.0095785 prot_Q9ULC5 [extracellular] + pmet_HMR_1202_REV [endoplasmic reticulum] => 5-oxo-12(S)-hydroxy-eicosa-(8E,10E,14Z)-trienoyl-CoA [endoplasmic reticulum] + AMP [endoplasmic reticulum] + PPi [endoplasmic reticulum]
   Genes: ACSL5

984. (No2) (HMR_1195No2)
   1.177e-05 prot_P05181 [extracellular] + pmet_HMR_1195 [endoplasmic reticulum] => 6,7-dihydro-5-oxo-12-epi-LTB4 [endoplasmic reticulum] + NADP+ [endoplasmic reticulum]
   Genes: CYP2E1

985. (No3) (HMR_1195No3)
   2.1786e-05 prot_Q16678 [extracellular] + pmet_HMR_1195 [endoplasmic reticulum] => 6,7-dihydro-5-oxo-12-epi-LTB4 [endoplasmic reticulum] + NADP+ [endoplasmic reticulum]
   Genes: CYP1B1

986. (No4) (HMR_1195No4)
   2.1786e-05 prot_Q7Z449 [extracellular] + pmet_HMR_1195 [endoplasmic reticulum] => 6,7-dihydro-5-oxo-12-epi-LTB4 [endoplasmic reticulum] + NADP+ [endoplasmic reticulum]
   Genes: CYP2U1

987. (No5) (HMR_1195No5)
   0.0006065 prot_Q9HBI6 [extracellular] + pmet_HMR_1195 [endoplasmic reticulum] => 6,7-dihydro-5-oxo-12-epi-LTB4 [endoplasmic reticulum] + NADP+ [endoplasmic reticulum]
   Genes: CYP4F11

988. (No1) (HMR_1235No1)
   10,11-dihydro-LTB4 [endoplasmic reticulum] + H+ [endoplasmic reticulum] + NADPH [endoplasmic reticulum] + O2 [endoplasmic reticulum] + 0.0006065 prot_Q9HBI6 [extracellular] => 20-OH-10,11-dihydro-LTB4 [endoplasmic reticulum] + H2O [endoplasmic reticulum] + NADP+ [endoplasmic reticulum]
   Genes: CYP4F11

989. (No1) (HMR_1237No1)
   20-OH-10,11-dihydro-LTB4 [endoplasmic reticulum] + H+ [endoplasmic reticulum] + NADPH [endoplasmic reticulum] + O2 [endoplasmic reticulum] + 0.0006065 prot_Q9HBI6 [extracellular] => 10,11-dihydro-20-dihydroxy-LTB4 [endoplasmic reticulum] + H2O [endoplasmic reticulum] + NADP+ [endoplasmic reticulum]
   Genes: CYP4F11

990. (No1) (HMR_1239No1)
   10,11-dihydro-20-dihydroxy-LTB4 [endoplasmic reticulum] + H+ [endoplasmic reticulum] + NADPH [endoplasmic reticulum] + O2 [endoplasmic reticulum] + 0.0006065 prot_Q9HBI6 [extracellular] => 10,11-dihydro-20-trihydroxy-LTB4 [endoplasmic reticulum] + H2O [endoplasmic reticulum] + NADP+ [endoplasmic reticulum]
   Genes: CYP4F11

991. (arm) (arm_HMR_1265)
   10,11-dihydro-LTB4-CoA + AMP + PPi => pmet_HMR_1265  (endoplasmic reticulum)
   Genes: ACSL4 or ACSL3 or ACSL1 or ACSL5

992. (No1) (HMR_1265No1)
   0.00023148 prot_O60488 [extracellular] + pmet_HMR_1265 [endoplasmic reticulum] => 10,11-dihydro-LTB4 [endoplasmic reticulum] + ATP [endoplasmic reticulum] + CoA [endoplasmic reticulum]
   Genes: ACSL4

993. (reversible) (arm) (arm_HMR_1265_REV)
   10,11-dihydro-LTB4 + ATP + CoA => pmet_HMR_1265_REV  (endoplasmic reticulum)
   Genes: ACSL4 or ACSL3 or ACSL1 or ACSL5

994. (reversible) (No1) (HMR_1265_REVNo1)
   0.0095785 prot_O60488 [extracellular] + pmet_HMR_1265_REV [endoplasmic reticulum] => 10,11-dihydro-LTB4-CoA [endoplasmic reticulum] + AMP [endoplasmic reticulum] + PPi [endoplasmic reticulum]
   Genes: ACSL4

995. (reversible) (No2) (HMR_1265_REVNo2)
   0.0095785 prot_O95573 [extracellular] + pmet_HMR_1265_REV [endoplasmic reticulum] => 10,11-dihydro-LTB4-CoA [endoplasmic reticulum] + AMP [endoplasmic reticulum] + PPi [endoplasmic reticulum]
   Genes: ACSL3

996. (reversible) (No3) (HMR_1265_REVNo3)
   0.0095785 prot_P33121 [extracellular] + pmet_HMR_1265_REV [endoplasmic reticulum] => 10,11-dihydro-LTB4-CoA [endoplasmic reticulum] + AMP [endoplasmic reticulum] + PPi [endoplasmic reticulum]
   Genes: ACSL1

997. (reversible) (No4) (HMR_1265_REVNo4)
   0.0095785 prot_Q9ULC5 [extracellular] + pmet_HMR_1265_REV [endoplasmic reticulum] => 10,11-dihydro-LTB4-CoA [endoplasmic reticulum] + AMP [endoplasmic reticulum] + PPi [endoplasmic reticulum]
   Genes: ACSL5

998. (No2) (HMR_1265No2)
   0.00023148 prot_O95573 [extracellular] + pmet_HMR_1265 [endoplasmic reticulum] => 10,11-dihydro-LTB4 [endoplasmic reticulum] + ATP [endoplasmic reticulum] + CoA [endoplasmic reticulum]
   Genes: ACSL3

999. (No3) (HMR_1265No3)
   0.00023148 prot_P33121 [extracellular] + pmet_HMR_1265 [endoplasmic reticulum] => 10,11-dihydro-LTB4 [endoplasmic reticulum] + ATP [endoplasmic reticulum] + CoA [endoplasmic reticulum]
   Genes: ACSL1

1000. (No4) (HMR_1265No4)
   0.00023148 prot_Q9ULC5 [extracellular] + pmet_HMR_1265 [endoplasmic reticulum] => 10,11-dihydro-LTB4 [endoplasmic reticulum] + ATP [endoplasmic reticulum] + CoA [endoplasmic reticulum]
   Genes: ACSL5